Biosynthesis of secondary metabolites - Legionella waltersii (part 1 of 2)
KEGG pathway lwa01110
Organism: Legionella waltersii (Prokaryotes > Bacteria > other Gammaproteobacteria > Legionella)
Projected from a reference pathway through KEGG orthologs, so not all of it need apply to this organism.
Class: Pathway map

Histidine biosynthesis, PRPP => histidine (module M00026, complete in this genome)
(1) 5-Phospho-alpha-D-ribose 1-diphosphate <=> 1-(5-Phospho-D-ribosyl)-ATP. 1-(5-Phospho-D-ribosyl)-ATP + Diphosphate <=> ATP + 5-Phospho-alpha-D-ribose 1-diphosphate (R01071, EC 2.4.2.17). Catalysed by ATP phosphoribosyltransferase: hisG (SAMEA4504053_1423).
(2) 1-(5-Phospho-D-ribosyl)-ATP <=> Phosphoribosyl-AMP. 1-(5-Phospho-D-ribosyl)-ATP + H2O <=> Phosphoribosyl-AMP + Diphosphate (R04035, EC 3.6.1.31). Catalysed by phosphoribosyl-AMP cyclohydrolase / phosphoribosyl-ATP pyrophosphohydrolase: hisE (SAMEA4504053_1416).
(3) Phosphoribosyl-AMP <=> 5-(5-Phospho-D-ribosylaminoformimino)-1-(5-phosphoribosyl)-imidazole-4-carboxamide. Phosphoribosyl-AMP + H2O <=> 5-(5-Phospho-D-ribosylaminoformimino)-1-(5-phosphoribosyl)-imidazole-4-carboxamide (R04037, EC 3.5.4.19). Catalysed by phosphoribosyl-AMP cyclohydrolase / phosphoribosyl-ATP pyrophosphohydrolase: hisE.
(4) 5-(5-Phospho-D-ribosylaminoformimino)-1-(5-phosphoribosyl)-imidazole-4-carboxamide <=> N-(5'-Phospho-D-1'-ribulosylformimino)-5-amino-1-(5''-phospho-D-ribosyl)-4-imidazolecarboxamide (R04640, EC 5.3.1.16). Catalysed by phosphoribosylformimino-5-aminoimidazole carboxamide ribotide isomerase: hisA (SAMEA4504053_1418).
(5) N-(5'-Phospho-D-1'-ribulosylformimino)-5-amino-1-(5''-phospho-D-ribosyl)-4-imidazolecarboxamide <=> D-erythro-1-(Imidazol-4-yl)glycerol 3-phosphate. N-(5'-Phospho-D-1'-ribulosylformimino)-5-amino-1-(5''-phospho-D-ribosyl)-4-imidazolecarboxamide + L-Glutamine <=> D-erythro-1-(Imidazol-4-yl)glycerol 3-phosphate + 1-(5'-Phosphoribosyl)-5-amino-4-imidazolecarboxamide + L-Glutamate (R04558, EC 4.3.2.10). Catalysed by imidazole glycerol-phosphate synthase subunit HisF: hisF_1 (SAMEA4504053_1063), hisF_2 (SAMEA4504053_1102), hisF_3 (SAMEA4504053_1417); imidazole glycerol-phosphate synthase subunit HisH: hisH_1 (SAMEA4504053_1064), hisH_2 (SAMEA4504053_1101), hisH_3 (SAMEA4504053_1419).
(6) D-erythro-1-(Imidazol-4-yl)glycerol 3-phosphate <=> 3-(Imidazol-4-yl)-2-oxopropyl phosphate. D-erythro-1-(Imidazol-4-yl)glycerol 3-phosphate <=> 3-(Imidazol-4-yl)-2-oxopropyl phosphate + H2O (R03457, EC 4.2.1.19). Catalysed by imidazoleglycerol-phosphate dehydratase / histidinol-phosphatase: hisB (SAMEA4504053_1420).
(7) 3-(Imidazol-4-yl)-2-oxopropyl phosphate <=> L-Histidinol phosphate. L-Histidinol phosphate + 2-Oxoglutarate <=> 3-(Imidazol-4-yl)-2-oxopropyl phosphate + L-Glutamate (R03243, EC 2.6.1.9). Catalysed by histidinol-phosphate aminotransferase: hisC (SAMEA4504053_1421), hisC-2 (SAMEA4504053_2241).
(8) L-Histidinol phosphate <=> L-Histidinol. L-Histidinol phosphate + H2O <=> L-Histidinol + Orthophosphate (R03013, EC 3.1.3.15). Catalysed by imidazoleglycerol-phosphate dehydratase / histidinol-phosphatase: hisB.
(9) L-Histidinol <=> L-Histidinal. L-Histidinol + NAD+ <=> L-Histidinal + NADH + H+ (R03012, EC 1.1.1.23). Catalysed by histidinol dehydrogenase: hisD (SAMEA4504053_1422).
(10) L-Histidinal <=> L-Histidine. L-Histidinal + H2O + NAD+ <=> L-Histidine + NADH + H+ (R01163, EC 1.1.1.23). Catalysed by histidinol dehydrogenase: hisD.

Heme biosynthesis, plants and bacteria, glutamate => heme (module M00121, complete in this genome)
(1) L-Glutamate <=> L-Glutamyl-tRNA(Glu). tRNA(Glu) + L-Glutamate + ATP <=> L-Glutamyl-tRNA(Glu) + Diphosphate + AMP (R05578, EC 6.1.1.17). Catalysed by glutamyl-tRNA synthetase: gltX (SAMEA4504053_1356).
(2) L-Glutamyl-tRNA(Glu) <=> (S)-4-Amino-5-oxopentanoate. L-Glutamyl-tRNA(Glu) + NADPH + H+ <=> (S)-4-Amino-5-oxopentanoate + tRNA(Glu) + NADP+ (R04109, EC 1.2.1.70). Catalysed by glutamyl-tRNA reductase: hemA (SAMEA4504053_2573).
(3) (S)-4-Amino-5-oxopentanoate <=> 5-Aminolevulinate. 5-Aminolevulinate <=> (S)-4-Amino-5-oxopentanoate (R02272, EC 5.4.3.8). Catalysed by glutamate-1-semialdehyde 2,1-aminomutase: hemL_1 (SAMEA4504053_1766), hemL_2 (SAMEA4504053_1885).
(4) 5-Aminolevulinate <=> Porphobilinogen. 2 5-Aminolevulinate <=> Porphobilinogen + 2 H2O (R00036, EC 4.2.1.24). Catalysed by porphobilinogen synthase: hemB (SAMEA4504053_1997).
(5) Porphobilinogen <=> Hydroxymethylbilane. 4 Porphobilinogen + H2O <=> Hydroxymethylbilane + 4 Ammonia (R00084, EC 2.5.1.61). Catalysed by hydroxymethylbilane synthase: hemC (SAMEA4504053_3241).
(6) Hydroxymethylbilane <=> Uroporphyrinogen III. Hydroxymethylbilane <=> Uroporphyrinogen III + H2O (R03165, EC 4.2.1.75). Catalysed by uroporphyrinogen-III synthase: SAMEA4504053_3242.
(7) Uroporphyrinogen III <=> Coproporphyrinogen III. Uroporphyrinogen III <=> Coproporphyrinogen III + 4 CO2 (R03197, EC 4.1.1.37). Catalysed by uroporphyrinogen decarboxylase: hemE (SAMEA4504053_2275).
(8) Coproporphyrinogen III <=> Protoporphyrinogen IX. Coproporphyrinogen III + Oxygen <=> Protoporphyrinogen IX + 2 CO2 + 2 H2O (R03220, EC 1.3.3.3). Catalysed by coproporphyrinogen III oxidase: hemF (SAMEA4504053_1434).
(9) Protoporphyrinogen IX => Protoporphyrin. Protoporphyrinogen IX + 3 Acceptor <=> Protoporphyrin + 3 Reduced acceptor (R12605, EC 1.3.99.-). Catalysed by protoporphyrinogen IX oxidase: SAMEA4504053_1768.
(10) Protoporphyrin <=> Heme. Protoporphyrin + Fe2+ <=> Heme + 2 H+ (R00310, EC 4.98.1.1). Catalysed by protoporphyrin/coproporphyrin ferrochelatase: hemH (SAMEA4504053_0740).

Shikimate pathway, phosphoenolpyruvate + erythrose-4P => chorismate (module M00022, complete in this genome)
(1) Phosphoenolpyruvate + D-Erythrose 4-phosphate <=> 2-Dehydro-3-deoxy-D-arabino-heptonate 7-phosphate. Phosphoenolpyruvate + D-Erythrose 4-phosphate + H2O <=> 2-Dehydro-3-deoxy-D-arabino-heptonate 7-phosphate + Orthophosphate (R01826, EC 2.5.1.54). Catalysed by 3-deoxy-7-phosphoheptulonate synthase: aroF (SAMEA4504053_0508), aroG (SAMEA4504053_2274).
(2) 2-Dehydro-3-deoxy-D-arabino-heptonate 7-phosphate <=> 3-Dehydroquinate. 2-Dehydro-3-deoxy-D-arabino-heptonate 7-phosphate <=> 3-Dehydroquinate + Orthophosphate (R03083, EC 4.2.3.4). Catalysed by 3-dehydroquinate synthase: aroB (SAMEA4504053_1269).
(3) 3-Dehydroquinate <=> 3-Dehydroshikimate. 3-Dehydroquinate <=> 3-Dehydroshikimate + H2O (R03084, EC 4.2.1.10). Catalysed by 3-dehydroquinate dehydratase II: aroQ (SAMEA4504053_0767).
(4) 3-Dehydroshikimate <=> Shikimate. Shikimate + NADP+ <=> 3-Dehydroshikimate + NADPH + H+ (R02413, EC 1.1.1.25). Catalysed by shikimate dehydrogenase: aroE (SAMEA4504053_3324).
(5) Shikimate <=> Shikimate 3-phosphate. ATP + Shikimate <=> ADP + Shikimate 3-phosphate (R02412, EC 2.7.1.71). Catalysed by shikimate kinase: aroK_1 (SAMEA4504053_1268), aroK_2 (SAMEA4504053_2367).
(6) Shikimate 3-phosphate <=> 5-O-(1-Carboxyvinyl)-3-phosphoshikimate. Phosphoenolpyruvate + Shikimate 3-phosphate <=> Orthophosphate + 5-O-(1-Carboxyvinyl)-3-phosphoshikimate (R03460, EC 2.5.1.19). Catalysed by 3-phosphoshikimate 1-carboxyvinyltransferase: aroA (SAMEA4504053_1592).
(7) 5-O-(1-Carboxyvinyl)-3-phosphoshikimate <=> Chorismate. 5-O-(1-Carboxyvinyl)-3-phosphoshikimate <=> Chorismate + Orthophosphate (R01714, EC 4.2.3.5). Catalysed by chorismate synthase: aroC (SAMEA4504053_2538).

Tryptophan biosynthesis, chorismate => tryptophan (module M00023, complete in this genome)
(1) Chorismate <=> Anthranilate. Chorismate + Ammonia <=> Anthranilate + Pyruvate + H2O (R00985, EC 4.1.3.27). Catalysed by anthranilate synthase: trpE (SAMEA4504053_1919). Alternatively: Chorismate + L-Glutamine <=> Anthranilate + Pyruvate + L-Glutamate (R00986, EC 4.1.3.27). Catalysed by anthranilate synthase: trpE.
(2) Anthranilate <=> N-(5-Phospho-D-ribosyl)anthranilate. N-(5-Phospho-D-ribosyl)anthranilate + Diphosphate <=> Anthranilate + 5-Phospho-alpha-D-ribose 1-diphosphate (R01073, EC 2.4.2.18). Catalysed by anthranilate phosphoribosyltransferase: trpD (SAMEA4504053_1164).
(3) N-(5-Phospho-D-ribosyl)anthranilate <=> 1-(2-Carboxyphenylamino)-1-deoxy-D-ribulose 5-phosphate (R03509, EC 5.3.1.24). Catalysed by phosphoribosylanthranilate isomerase: trpF (SAMEA4504053_1495).
(4) 1-(2-Carboxyphenylamino)-1-deoxy-D-ribulose 5-phosphate <=> Indoleglycerol phosphate. 1-(2-Carboxyphenylamino)-1-deoxy-D-ribulose 5-phosphate <=> Indoleglycerol phosphate + CO2 + H2O (R03508, EC 4.1.1.48). Catalysed by indole-3-glycerol phosphate synthase: trpC (SAMEA4504053_1163).
(5) Indoleglycerol phosphate <=> L-Tryptophan. L-Serine + Indoleglycerol phosphate <=> L-Tryptophan + D-Glyceraldehyde 3-phosphate + H2O (R02722, EC 4.2.1.20). Catalysed by tryptophan synthase alpha chain: trpA (SAMEA4504053_1497); tryptophan synthase beta chain: trpB (SAMEA4504053_1496).

Glyoxylate cycle (module M00012, complete in this genome)
(1) Acetyl-CoA + Oxaloacetate <=> Citrate. Citrate + CoA <=> Acetyl-CoA + H2O + Oxaloacetate (R00351, EC 2.3.3.1, 2.3.3.5). Catalysed by citrate synthase: gltA_1 (SAMEA4504053_1588); 2-methylcitrate synthase: gltA_2 (SAMEA4504053_1762).
(2) Citrate <=> cis-Aconitate. Citrate <=> cis-Aconitate + H2O (R01325, EC 4.2.1.3). Catalysed by aconitate hydratase: acnA (SAMEA4504053_1658).
(3) cis-Aconitate <=> Isocitrate. Isocitrate <=> cis-Aconitate + H2O (R01900, EC 4.2.1.3). Catalysed by aconitate hydratase: acnA.
(4) Isocitrate <=> Glyoxylate. Isocitrate <=> Succinate + Glyoxylate (R00479, EC 4.1.3.1). Catalysed by isocitrate/methylisocitrate lyase: prpB_1 (SAMEA4504053_1447).
(5) Acetyl-CoA + Glyoxylate <=> (S)-Malate. (S)-Malate + CoA <=> Acetyl-CoA + H2O + Glyoxylate (R00472, EC 2.3.3.9). Catalysed by malate synthase: aceB (SAMEA4504053_1448).
(6) (S)-Malate <=> Oxaloacetate. (S)-Malate + NAD+ <=> Oxaloacetate + NADH + H+ (R00342, EC 1.1.1.37). Catalysed by malate dehydrogenase: mdh (SAMEA4504053_2591).

Threonine biosynthesis, aspartate => homoserine => threonine (module M00018, complete in this genome)
(1) L-Aspartate <=> 4-Phospho-L-aspartate. ATP + L-Aspartate <=> ADP + 4-Phospho-L-aspartate (R00480, EC 2.7.2.4). Catalysed by bifunctional aspartokinase / homoserine dehydrogenase 1: thrA (SAMEA4504053_1311); bifunctional diaminopimelate decarboxylase / aspartate kinase: lysC (SAMEA4504053_2002).
(2) 4-Phospho-L-aspartate <=> L-Aspartate 4-semialdehyde. L-Aspartate 4-semialdehyde + Orthophosphate + NADP+ <=> 4-Phospho-L-aspartate + NADPH + H+ (R02291, EC 1.2.1.11). Catalysed by aspartate-semialdehyde dehydrogenase: asd (SAMEA4504053_2537).
(3) L-Aspartate 4-semialdehyde <=> L-Homoserine. L-Homoserine + NAD+ <=> L-Aspartate 4-semialdehyde + NADH + H+ (R01773, EC 1.1.1.3). Catalysed by bifunctional aspartokinase / homoserine dehydrogenase 1: thrA. Alternatively: L-Homoserine + NADP+ <=> L-Aspartate 4-semialdehyde + NADPH + H+ (R01775, EC 1.1.1.3). Catalysed by bifunctional aspartokinase / homoserine dehydrogenase 1: thrA.
(4) L-Homoserine <=> O-Phospho-L-homoserine. ATP + L-Homoserine <=> ADP + O-Phospho-L-homoserine (R01771, EC 2.7.1.39). Catalysed by homoserine kinase: thrB (SAMEA4504053_1310).
(5) O-Phospho-L-homoserine <=> L-Threonine. O-Phospho-L-homoserine + H2O <=> L-Threonine + Orthophosphate (R01466, EC 4.2.3.1). Catalysed by threonine synthase: thrC (SAMEA4504053_1309).

C10-C20 isoprenoid biosynthesis, bacteria (module M00364, complete in this genome)
(1) Dimethylallyl diphosphate + Isopentenyl diphosphate <=> Geranyl diphosphate. Dimethylallyl diphosphate + Isopentenyl diphosphate <=> Diphosphate + Geranyl diphosphate (R01658, EC 2.5.1.1). Catalysed by farnesyl diphosphate synthase: ispA (SAMEA4504053_2444), SAMEA4504053_2567.
(2) Geranyl diphosphate + Isopentenyl diphosphate <=> trans,trans-Farnesyl diphosphate. Geranyl diphosphate + Isopentenyl diphosphate <=> Diphosphate + trans,trans-Farnesyl diphosphate (R02003, EC 2.5.1.10). Catalysed by farnesyl diphosphate synthase: ispA, SAMEA4504053_2567.
(3) trans,trans-Farnesyl diphosphate + Isopentenyl diphosphate <=> Geranylgeranyl diphosphate. Reaction R02061. No gene is listed for this step.

Riboflavin biosynthesis, plants and bacteria, GTP => riboflavin/FMN/FAD (module M00125, partly present)
(1) GTP <=> 2,5-Diamino-6-(5-phospho-D-ribosylamino)pyrimidin-4(3H)-one. GTP + 4 H2O <=> Formate + 2,5-Diamino-6-(5-phospho-D-ribosylamino)pyrimidin-4(3H)-one + 2 Orthophosphate (R00425, EC 3.5.4.25). Catalysed by 3,4-dihydroxy 2-butanone 4-phosphate synthase / GTP cyclohydrolase II: ribA_1 (SAMEA4504053_1402).
(2) 2,5-Diamino-6-(5-phospho-D-ribosylamino)pyrimidin-4(3H)-one <=> 5-Amino-6-(5'-phosphoribosylamino)uracil. 2,5-Diamino-6-(5-phospho-D-ribosylamino)pyrimidin-4(3H)-one + H2O <=> 5-Amino-6-(5'-phosphoribosylamino)uracil + Ammonia (R03459, EC 3.5.4.26). Catalysed by diaminohydroxyphosphoribosylaminopyrimidine deaminase / 5-amino-6-(5-phosphoribosylamino)uracil reductase: ribD (SAMEA4504053_1400).
(3) 5-Amino-6-(5'-phosphoribosylamino)uracil <=> 5-Amino-6-(5'-phospho-D-ribitylamino)uracil. 5-Amino-6-(5'-phospho-D-ribitylamino)uracil + NADP+ <=> 5-Amino-6-(5'-phosphoribosylamino)uracil + NADPH + H+ (R03458, EC 1.1.1.193). Catalysed by diaminohydroxyphosphoribosylaminopyrimidine deaminase / 5-amino-6-(5-phosphoribosylamino)uracil reductase: ribD.
(4) 5-Amino-6-(5'-phospho-D-ribitylamino)uracil <=> 5-Amino-6-(1-D-ribitylamino)uracil. Reaction R07280. No gene is listed for this step.
(5) New starting compound: D-Ribulose 5-phosphate <=> L-3,4-Dihydroxybutan-2-one 4-phosphate. D-Ribulose 5-phosphate <=> L-3,4-Dihydroxybutan-2-one 4-phosphate + Formate (R07281, EC 4.1.99.12). Catalysed by 3,4-dihydroxy 2-butanone 4-phosphate synthase / GTP cyclohydrolase II: ribA_1.
(6) 5-Amino-6-(1-D-ribitylamino)uracil + L-3,4-Dihydroxybutan-2-one 4-phosphate <=> 6,7-Dimethyl-8-(D-ribityl)lumazine. 5-Amino-6-(1-D-ribitylamino)uracil + L-3,4-Dihydroxybutan-2-one 4-phosphate <=> 6,7-Dimethyl-8-(D-ribityl)lumazine + 2 H2O + Orthophosphate (R04457, EC 2.5.1.78). Catalysed by 6,7-dimethyl-8-ribityllumazine synthase: ribH (SAMEA4504053_1403).
(7) 6,7-Dimethyl-8-(D-ribityl)lumazine <=> Riboflavin. 2 6,7-Dimethyl-8-(D-ribityl)lumazine <=> Riboflavin + 5-Amino-6-(1-D-ribitylamino)uracil (R00066, EC 2.5.1.9). Catalysed by riboflavin synthase: ribE (SAMEA4504053_1401).
(8) Riboflavin <=> FMN. ATP + Riboflavin <=> ADP + FMN (R00549, EC 2.7.1.26). Catalysed by riboflavin kinase / FMN adenylyltransferase: ribF (SAMEA4504053_1272).
(9) FMN <=> FAD. ATP + FMN <=> Diphosphate + FAD (R00161, EC 2.7.7.2). Catalysed by riboflavin kinase / FMN adenylyltransferase: ribF.

Ubiquinone biosynthesis, prokaryotes, chorismate (+ polyprenyl-PP) => ubiquinol (module M00117, partly present)
(1) Chorismate <=> 4-Hydroxybenzoate. Reaction R01302. No gene is listed for this step.
(2) 4-Hydroxybenzoate + all-trans-Polyprenyl diphosphate <=> 4-Hydroxy-3-polyprenylbenzoate. all-trans-Polyprenyl diphosphate + 4-Hydroxybenzoate <=> 4-Hydroxy-3-polyprenylbenzoate + Diphosphate (R05000, EC 2.5.1.39). Catalysed by 4-hydroxybenzoate polyprenyltransferase: ubiA (SAMEA4504053_1604).
(3) 4-Hydroxy-3-polyprenylbenzoate <=> 2-Polyprenylphenol. 2-Polyprenylphenol + CO2 <=> 4-Hydroxy-3-polyprenylbenzoate (R04985, EC 4.1.1.98). Catalysed by 4-hydroxy-3-polyprenylbenzoate decarboxylase: ubiD (SAMEA4504053_3454); flavin prenyltransferase: ubiX (SAMEA4504053_3413).
(4) 2-Polyprenylphenol <=> 2-Polyprenyl-6-hydroxyphenol. 2-Polyprenylphenol + NADPH + H+ + Oxygen <=> 2-Polyprenyl-6-hydroxyphenol + NADP+ + H2O (R08768, EC 1.14.13.240). Catalysed by 2-polyprenylphenol 6-hydroxylase: ubiH_1 (SAMEA4504053_0049).
(5) 2-Polyprenyl-6-hydroxyphenol <=> 2-Polyprenyl-6-methoxyphenol. 2-Polyprenyl-6-hydroxyphenol + S-Adenosyl-L-methionine <=> 2-Polyprenyl-6-methoxyphenol + S-Adenosyl-L-homocysteine (R08769, EC 2.1.1.222). Catalysed by 2-polyprenyl-6-hydroxyphenyl methylase / 3-demethylubiquinone-9 3-methyltransferase: ubiG_2 (SAMEA4504053_1647).
(6) 2-Polyprenyl-6-methoxyphenol <=> 2-Methoxy-6-all-trans-polyprenyl-1,4-benzoquinol. 2-Polyprenyl-6-methoxyphenol + Oxygen <=> 2-Methoxy-6-all-trans-polyprenyl-1,4-benzoquinol + H2O (R12658, EC 1.14.13.-). Catalysed by 2-octaprenyl-6-methoxyphenol hydroxylase: ubiH_2 (SAMEA4504053_0050).
(7) 2-Methoxy-6-all-trans-polyprenyl-1,4-benzoquinol <=> 5-Methoxy-2-methyl-3-(all-trans-polyprenyl)benzene-1,4-diol. S-Adenosyl-L-methionine + 2-Methoxy-6-all-trans-polyprenyl-1,4-benzoquinol <=> S-Adenosyl-L-homocysteine + 5-Methoxy-2-methyl-3-(all-trans-polyprenyl)benzene-1,4-diol (R09737, EC 2.1.1.201). Catalysed by demethylmenaquinone methyltransferase / 2-methoxy-6-polyprenyl-1,4-benzoquinol methylase: ubiE_3 (SAMEA4504053_3433).
(8) 5-Methoxy-2-methyl-3-(all-trans-polyprenyl)benzene-1,4-diol <=> 3-Demethylubiquinol. 5-Methoxy-2-methyl-3-(all-trans-polyprenyl)benzene-1,4-diol + Reduced acceptor + Oxygen <=> 3-Demethylubiquinol + Acceptor + H2O (R12067, EC 1.14.99.60). Catalysed by 3-demethoxyubiquinol 3-hydroxylase: coq7 (SAMEA4504053_0030).
(9) 3-Demethylubiquinol <=> Ubiquinol. S-Adenosyl-L-methionine + 3-Demethylubiquinol <=> S-Adenosyl-L-homocysteine + Ubiquinol (R12657, EC 2.1.1.64). Catalysed by 2-polyprenyl-6-hydroxyphenyl methylase / 3-demethylubiquinone-9 3-methyltransferase: ubiG_2.

Lysine biosynthesis, DAP aminotransferase pathway, aspartate => lysine (module M00527, partly present)
(1) L-Aspartate <=> 4-Phospho-L-aspartate. Reaction R00480 (thrA, lysC), as in step 1 of module M00018.
(2) 4-Phospho-L-aspartate <=> L-Aspartate 4-semialdehyde. Reaction R02291 (asd), as in step 2 of module M00018.
(3) L-Aspartate 4-semialdehyde <=> (2S,4S)-4-Hydroxy-2,3,4,5-tetrahydrodipicolinate. L-Aspartate 4-semialdehyde + Pyruvate <=> (2S,4S)-4-Hydroxy-2,3,4,5-tetrahydrodipicolinate + H2O (R10147, EC 4.3.3.7). Catalysed by 4-hydroxy-tetrahydrodipicolinate synthase: dapA (SAMEA4504053_2553).
(4) (2S,4S)-4-Hydroxy-2,3,4,5-tetrahydrodipicolinate <=> 2,3,4,5-Tetrahydrodipicolinate. 2,3,4,5-Tetrahydrodipicolinate + NAD+ + H2O <=> (2S,4S)-4-Hydroxy-2,3,4,5-tetrahydrodipicolinate + NADH + H+ (R04198, EC 1.17.1.8). Catalysed by 4-hydroxy-tetrahydrodipicolinate reductase: dapB (SAMEA4504053_0156). Alternatively: 2,3,4,5-Tetrahydrodipicolinate + NADP+ + H2O <=> (2S,4S)-4-Hydroxy-2,3,4,5-tetrahydrodipicolinate + NADPH + H+ (R04199, EC 1.17.1.8). Catalysed by 4-hydroxy-tetrahydrodipicolinate reductase: dapB.
(5) 2,3,4,5-Tetrahydrodipicolinate <=> LL-2,6-Diaminoheptanedioate. Reaction R07613. No gene is listed for this step.
(6) LL-2,6-Diaminoheptanedioate <=> meso-2,6-Diaminoheptanedioate (R02735, EC 5.1.1.7). Catalysed by diaminopimelate epimerase: dapF (SAMEA4504053_0685).
(7) meso-2,6-Diaminoheptanedioate <=> L-Lysine. meso-2,6-Diaminoheptanedioate <=> L-Lysine + CO2 (R00451, EC 4.1.1.20). Catalysed by bifunctional diaminopimelate decarboxylase / aspartate kinase: lysC.

Ornithine-ammonia cycle (module M00978, partly present)
(1) Ammonia <=> L-Glutamine. ATP + L-Glutamate + Ammonia <=> ADP + Orthophosphate + L-Glutamine (R00253, EC 6.3.1.2). Catalysed by glutamine synthetase: glnA (SAMEA4504053_1538), puuA (SAMEA4504053_2496).
(2) L-Glutamine <=> Carbamoyl phosphate. 2 ATP + L-Glutamine + HCO3- + H2O <=> 2 ADP + Orthophosphate + L-Glutamate + Carbamoyl phosphate (R00575, EC 6.3.5.5). Catalysed by carbamoyl-phosphate synthase large subunit: carB (SAMEA4504053_3114); carbamoyl-phosphate synthase small subunit: carA (SAMEA4504053_2270).
(3) Carbamoyl phosphate <=> L-Citrulline. Carbamoyl phosphate + L-Ornithine <=> Orthophosphate + L-Citrulline (R01398, EC 2.1.3.3). Catalysed by ornithine carbamoyltransferase: argF (SAMEA4504053_2409).
(4) L-Citrulline <=> N-(L-Arginino)succinate. ATP + L-Citrulline + L-Aspartate <=> AMP + Diphosphate + N-(L-Arginino)succinate (R01954, EC 6.3.4.5). Catalysed by argininosuccinate synthase: argG (SAMEA4504053_2407).
(5) N-(L-Arginino)succinate <=> L-Arginine. N-(L-Arginino)succinate <=> Fumarate + L-Arginine (R01086, EC 4.3.2.1). Catalysed by argininosuccinate lyase: argH (SAMEA4504053_2408).
(6) L-Arginine <=> CO2 + Ammonia. Reaction R13308. No gene is listed for this step.

C5 isoprenoid biosynthesis, mevalonate pathway (module M00095, partly present)
(1) Acetyl-CoA <=> Acetoacetyl-CoA. 2 Acetyl-CoA <=> CoA + Acetoacetyl-CoA (R00238, EC 2.3.1.16, 2.3.1.9). Catalysed by acetyl-CoA C-acetyltransferase: pcaF_2 (SAMEA4504053_1825), paaJ (SAMEA4504053_2017); acetyl-CoA acyltransferase: pcaF_1 (SAMEA4504053_1530).
(2) Acetoacetyl-CoA + Acetyl-CoA <=> (S)-3-Hydroxy-3-methylglutaryl-CoA. Reaction R01978. No gene is listed for this step.
(3) (S)-3-Hydroxy-3-methylglutaryl-CoA <=> (R)-Mevalonate. Reaction R02082. No gene is listed for this step.
(4) (R)-Mevalonate <=> (R)-5-Phosphomevalonate. ATP + (R)-Mevalonate <=> ADP + (R)-5-Phosphomevalonate (R02245, EC 2.7.1.36). Catalysed by mevalonate kinase: SAMEA4504053_2293, SAMEA4504053_2445.
(5) (R)-5-Phosphomevalonate <=> (R)-5-Diphosphomevalonate. Reaction R03245. No gene is listed for this step.
(6) (R)-5-Diphosphomevalonate <=> Isopentenyl diphosphate. ATP + (R)-5-Diphosphomevalonate <=> ADP + Orthophosphate + Isopentenyl diphosphate + CO2 (R01121, EC 4.1.1.33). Catalysed by diphosphomevalonate decarboxylase: SAMEA4504053_2294.
(7) Isopentenyl diphosphate <=> Dimethylallyl diphosphate (R01123, EC 5.3.3.2). Catalysed by isopentenyl-diphosphate Delta-isomerase: fni (SAMEA4504053_2304), idi (SAMEA4504053_2443).

Pantothenate biosynthesis, valine/L-aspartate => pantothenate (module M00119, partly present)
(1) L-Valine <=> 3-Methyl-2-oxobutanoic acid. Reaction R01214. No gene is listed for this step.
(2) 3-Methyl-2-oxobutanoic acid <=> 2-Dehydropantoate. 5,10-Methylenetetrahydrofolate + 3-Methyl-2-oxobutanoic acid + H2O <=> Tetrahydrofolate + 2-Dehydropantoate (R01226, EC 2.1.2.11). Catalysed by 3-methyl-2-oxobutanoate hydroxymethyltransferase: panB (SAMEA4504053_3165).
(3) 2-Dehydropantoate <=> (R)-Pantoate. Reaction R02472. No gene is listed for this step.
(4) New starting compound: L-Aspartate <=> beta-Alanine. L-Aspartate <=> beta-Alanine + CO2 (R00489, EC 4.1.1.11). Catalysed by aspartate 1-decarboxylase: panD_1 (SAMEA4504053_0599), panD_2 (SAMEA4504053_3449).
(5) (R)-Pantoate + beta-Alanine <=> Pantothenate. ATP + (R)-Pantoate + beta-Alanine <=> AMP + Diphosphate + Pantothenate (R02473, EC 6.3.2.1). Catalysed by pantoate--beta-alanine ligase: panC (SAMEA4504053_3166).

dTDP-L-Rha biosynthesis, Glc-1P => dTDP-L-Rha (module M00793, partly present)
(1) D-Glucose 1-phosphate <=> dTDP-glucose. dTTP + D-Glucose 1-phosphate <=> Diphosphate + dTDP-glucose (R02328, EC 2.7.7.24). Catalysed by glucose-1-phosphate thymidylyltransferase: rmlA2 (SAMEA4504053_1094).
(2) dTDP-glucose <=> dTDP-4-oxo-6-deoxy-D-glucose. dTDP-glucose <=> dTDP-4-oxo-6-deoxy-D-glucose + H2O (R06513, EC 4.2.1.46). Catalysed by dTDP-glucose 4,6-dehydratase: rmlB (SAMEA4504053_1093).
(3) dTDP-4-oxo-6-deoxy-D-glucose <=> dTDP-4-dehydro-beta-L-rhamnose. Reaction R06514. No gene is listed for this step.
(4) dTDP-4-dehydro-beta-L-rhamnose <=> dTDP-L-rhamnose. dTDP-L-rhamnose + NADP+ <=> dTDP-4-dehydro-beta-L-rhamnose + NADPH + H+ (R02777, EC 1.1.1.133). Catalysed by dTDP-4-dehydrorhamnose reductase: rfbD (SAMEA4504053_1076).

Further reactions
* 3-Oxo-OPC8-CoA <=> OPC6-CoA. OPC6-CoA + Acetyl-CoA <=> CoA + 3-Oxo-OPC8-CoA (R07891, EC 2.3.1.16). Catalysed by acetyl-CoA acyltransferase: pcaF_1.
* 3-Oxo-OPC6-CoA <=> OPC4-CoA. OPC4-CoA + Acetyl-CoA <=> CoA + 3-Oxo-OPC6-CoA (R07895, EC 2.3.1.16). Catalysed by acetyl-CoA acyltransferase: pcaF_1.
* 3-Oxo-OPC4-CoA <=> (+)-7-Isojasmonic acid CoA. (+)-7-Isojasmonic acid CoA + Acetyl-CoA <=> CoA + 3-Oxo-OPC4-CoA (R07899, EC 2.3.1.16). Catalysed by acetyl-CoA acyltransferase: pcaF_1.
* (S)-3-Hydroxy-3-methylglutaryl-CoA <=> (R)-Mevalonate. (R)-Mevalonate + CoA + 2 NAD+ <=> (S)-3-Hydroxy-3-methylglutaryl-CoA + 2 NADH + 2 H+ (R02081, EC 1.1.1.88). Catalysed by hydroxymethylglutaryl-CoA reductase: mvaA_1 (SAMEA4504053_2305), mvaA_2 (SAMEA4504053_2440).
* trans-Anhydromevalonate 5-phosphate <=> Isopentenyl phosphate. trans-Anhydromevalonate 5-phosphate <=> Isopentenyl phosphate + CO2 (R12895, EC 4.1.1.126). Catalysed by flavin prenyltransferase: ubiX.
* 2-Phosphoglycolate <=> Glycolate. 2-Phosphoglycolate + H2O <=> Glycolate + Orthophosphate (R01334, EC 3.1.3.18). Catalysed by phosphoglycolate phosphatase: SAMEA4504053_2529.
* Glyoxylate + L-Glutamate <=> 2-Oxoglutarate + Glycine. Glycine + 2-Oxoglutarate <=> Glyoxylate + L-Glutamate (R00372, EC 2.6.1.44). Catalysed by alanine-glyoxylate transaminase / (R)-3-amino-2-methylpropionate-pyruvate transaminase: dgdA_2 (SAMEA4504053_2397); alanine-glyoxylate transaminase / serine-glyoxylate transaminase / serine-pyruvate transaminase: pucG (SAMEA4504053_1667).
* Glycine <=> L-Serine. 5,10-Methylenetetrahydrofolate + Glycine + H2O <=> Tetrahydrofolate + L-Serine (R00945, EC 2.1.2.1). Catalysed by glycine hydroxymethyltransferase: glyA (SAMEA4504053_1040).
* L-Serine + Glyoxylate <=> Hydroxypyruvate + Glycine (R00588, EC 2.6.1.45). Catalysed by alanine-glyoxylate transaminase / serine-glyoxylate transaminase / serine-pyruvate transaminase: pucG.
* Glycine <=> Ammonia. Glycine + Tetrahydrofolate + NAD+ <=> 5,10-Methylenetetrahydrofolate + Ammonia + CO2 + NADH + H+ (R01221, EC 1.4.1.27). Catalysed by glycine cleavage system P protein (glycine dehydrogenase) subunit 1: gcsA (SAMEA4504053_0141); glycine cleavage system P protein (glycine dehydrogenase) subunit 2: gcsB (SAMEA4504053_0139); dihydrolipoyl dehydrogenase: lpdA (SAMEA4504053_1734); glycine cleavage system T protein (aminomethyltransferase): gcvT (SAMEA4504053_0143); glycine cleavage system H protein: gcvH (SAMEA4504053_0142).
* Demethylmenaquinol <=> Menaquinol. Demethylmenaquinol + S-Adenosyl-L-methionine <=> Menaquinol + S-Adenosyl-L-homocysteine (R09736, EC 2.1.1.163). Catalysed by demethylmenaquinone methyltransferase / 2-methoxy-6-polyprenyl-1,4-benzoquinol methylase: ubiE_3.
* D-Fructose 6-phosphate <=> D-Mannose 6-phosphate. D-Mannose 6-phosphate <=> D-Fructose 6-phosphate (R00772, EC 5.3.1.8). Catalysed by mannose-1-phosphate guanylyltransferase / mannose-6-phosphate isomerase: algA (SAMEA4504053_3417).
* D-Mannose 6-phosphate <=> D-Mannose 1-phosphate (R01818, EC 5.4.2.8). Catalysed by phosphomannomutase / phosphoglucomutase: manB (SAMEA4504053_0947).
* D-Mannose 1-phosphate <=> GDP-mannose. GTP + D-Mannose 1-phosphate <=> Diphosphate + GDP-mannose (R00885, EC 2.7.7.13). Catalysed by mannose-1-phosphate guanylyltransferase / mannose-6-phosphate isomerase: algA.
* L-Galactose <=> L-Galactono-1,4-lactone. L-Galactose + NAD+ <=> L-Galactono-1,4-lactone + NADH + H+ (R07675, EC 1.1.1.122). Catalysed by D-threo-aldose 1-dehydrogenase: pld1 (SAMEA4504053_1259).
* Uroporphyrinogen III <=> Precorrin 2. 2 S-Adenosyl-L-methionine + Uroporphyrinogen III <=> 2 S-Adenosyl-L-homocysteine + Precorrin 2 (R03194, EC 2.1.1.107). Catalysed by uroporphyrin-III C-methyltransferase: hemX (SAMEA4504053_3243).
* Anthraniloyl-CoA <=> 2-Methylquinolin-4-ol. Anthraniloyl-CoA + 2 Malonyl-CoA <=> 2-Methylquinolin-4-ol + 3 CO2 + 3 CoA (R12049, EC 2.3.1.-). Catalysed by acyl carrier protein: acp (SAMEA4504053_1569), acpP (SAMEA4504053_2430).
* Indoleglycerol phosphate <=> Indole. Indoleglycerol phosphate <=> Indole + D-Glyceraldehyde 3-phosphate (R02340, EC 4.2.1.20). Catalysed by tryptophan synthase alpha chain: trpA; tryptophan synthase beta chain: trpB.
* L-Methionine <=> S-Adenosyl-L-methionine. Orthophosphate + Diphosphate + S-Adenosyl-L-methionine <=> ATP + L-Methionine + H2O (R00177, EC 2.5.1.6). Catalysed by S-adenosylmethionine synthetase: metK (SAMEA4504053_2269).
* Chorismate <=> Prephenate (R01715, EC 5.4.99.5). Catalysed by chorismate mutase / prephenate dehydrogenase: tyrA (SAMEA4504053_0509).
* Phenylpyruvate <=> L-Phenylalanine. L-Phenylalanine + 2-Oxoglutarate <=> Phenylpyruvate + L-Glutamate (R00694, EC 2.6.1.1, 2.6.1.9). Catalysed by aspartate aminotransferase: SAMEA4504053_0056; histidinol-phosphate aminotransferase: hisC, hisC-2.
* O-Acetyl-L-serine + Hydrogen sulfide <=> L-Cysteine. O-Acetyl-L-serine + Hydrogen sulfide <=> L-Cysteine + Acetate (R00897, EC 2.5.1.47). Catalysed by cysteine synthase: cbs (SAMEA4504053_3463).
* L-Glutamate + L-Cysteine => gamma-L-Glutamyl-L-cysteine. ATP + L-Glutamate + L-Cysteine <=> ADP + Orthophosphate + gamma-L-Glutamyl-L-cysteine (R00894, EC 6.3.2.2). Catalysed by glutamate---cysteine ligase: SAMEA4504053_2046.
* trans,trans-Farnesyl diphosphate <=> di-trans,poly-cis-Undecaprenyl diphosphate. trans,trans-Farnesyl diphosphate + 8 Isopentenyl diphosphate <=> di-trans,poly-cis-Undecaprenyl diphosphate + 8 Diphosphate (R06447, EC 2.5.1.31). Catalysed by undecaprenyl diphosphate synthase: uppS (SAMEA4504053_0799).
* trans,trans-Farnesyl diphosphate <=> all-trans-Octaprenyl diphosphate. trans,trans-Farnesyl diphosphate + 5 Isopentenyl diphosphate <=> all-trans-Octaprenyl diphosphate + 5 Diphosphate (R09248, EC 2.5.1.90). Catalysed by octaprenyl-diphosphate synthase: ispB (SAMEA4504053_3153).
